One subsystem of SRR9220233.asm1 (Gibbons-Lab/2021_microbiome_course_data), a genome-scale metabolic model of an organism or community that the file does not name: 13 reactions and 13 genes.
The model file names no subsystems; reactions are grouped by the subsystem or pathway that their identifiers have in BiGG, VMH, KEGG or MetaCyc, so a group may be only a fragment of its pathway.

1. 3-sulfino-alanine transaminase (irreversible), EC 2.6.1.1
   3-Sulfino-L-alanine + 2-Oxoglutarate + H+ <-> 3-Sulfinopyruvate + L-Glutamate  (cytosol)
   Genes: k141_20_250

2. Alanyl aminopeptidase (cys-gly), EC 3.4.11.1, 3.4.11.2, 3.4.11.23, 3.4.13.-, 3.4.13.18
   Cys Gly + H2O -> L-Cysteine + Glycine  (cytosol)
   Genes: k141_17_116 or k141_18_19

3. Cysteine Desulfhydrase, EC 4.4.1.1, 4.4.1.28, 4.4.1.8
   L-Cysteine + H2O -> Hydrogen sulfide + Ammonium + Pyruvate  (cytosol)
   Genes: k141_12_17 or k141_12_189 or k141_12_40 or k141_17_214

4. Cysteine synthase, EC 2.5.1.47, 2.5.1.65
   O-Acetyl-L-serine + Hydrogen sulfide -> Acetate + L-Cysteine + H+  (cytosol)
   Genes: k141_12_155 or k141_12_16

5. Cysteine desulfurase
   L-Cysteine <-> L-Alanine + Sulfur  (cytosol)
   Genes: k141_12_278

6. Cysteine transaminase, EC 2.6.1.1, 2.6.1.3
   2-Oxoglutarate + L-Cysteine -> L-Glutamate + Mercaptopyruvate  (cytosol)
   Genes: k141_17_260 or k141_20_250

7. Cysteine synthase, EC 2.5.1.47, 2.5.1.65
   O-Acetyl-L-serine + Hydrogen sulfide -> Acetate + L-Cysteine + H+  (cytosol)
   Genes: k141_12_16

8. ASPA2
   3-Sulfino-L-alanine + 2-Oxoglutarate + H+ -> 3-Sulfinopyruvate + L-Glutamate  (cytosol)
   Genes: k141_20_250

9. Phosphoadenylyl-sulfate reductase (thioredoxin), EC 1.8.4.8
   3'-Phosphoadenylyl sulfate + Reduced thioredoxin -> 2 H+ + Adenosine 3',5'-bisphosphate + Sulfite + Oxidized thioredoxin  (cytosol)
   Genes: k141_18_60

10. Serine O-acetyltransferase, EC 2.3.1.30
   Acetyl-CoA + L-Serine <-> O-Acetyl-L-serine + CoA  (cytosol)

11. Cysteine synthase  Thiosulfate, EC 2.5.1.47, 2.5.1.49, 4.2.99.8
   O-Acetyl-L-serine + Reduced thioredoxin + Thiosulfate -> Acetate + L-Cysteine + H+ + Sulfite + Oxidized thioredoxin  (cytosol)
   Genes: k141_12_155 or k141_12_16

12. O-acetyl-L-serine sulfhydrylase, EC 2.5.1.47
   O-Acetyl-L-serine + Thiosulfate -> Acetate + S-Sulfo-L-cysteine  (cytosol)
   Genes: k141_12_16 or k141_20_49

13. S-sulfo-L-cysteine sulfite lyase
   2 Reduced glutathione + S-Sulfo-L-cysteine -> L-Cysteine + Oxidized glutathione + H+ + Sulfite  (cytosol)

Subsystem: Cysteine Metabolism